A KEGG organism pathway
Organism: Kosakonia sp. SMBL-WEM22 (Prokaryotes > Bacteria > Enterobacteria > Kosakonia)
Derived from the reference map by orthology, which does not show that the pathway is active here.

Reactions:
  epsilon-Caprolactone => 6-Hydroxyhexanoic acid. epsilon-Caprolactone + H2O <=> 6-Hydroxyhexanoic acid (R03751, EC 3.1.1.17). Catalysed by gluconolactonase: HF650_00560.
  5-Carboxy-2-pentenoyl-CoA => (3S)-3-Hydroxyadipyl-CoA. 5-Carboxy-2-pentenoyl-CoA + H2O <=> (3S)-3-Hydroxyadipyl-CoA (R06942, EC 4.2.1.17). Catalysed by 3-hydroxyacyl-CoA dehydrogenase / enoyl-CoA hydratase / 3-hydroxybutyryl-CoA epimerase: fadJ (HF650_16415); 3-hydroxyacyl-CoA dehydrogenase / enoyl-CoA hydratase / 3-hydroxybutyryl-CoA epimerase / enoyl-CoA isomerase: fadB (HF650_23160).
  (3S)-3-Hydroxyadipyl-CoA => 3-Oxoadipyl-CoA. (3S)-3-Hydroxyadipyl-CoA + NAD+ <=> 3-Oxoadipyl-CoA + NADH + H+ (R06941, EC 1.1.1.35). Catalysed by 3-hydroxyacyl-CoA dehydrogenase / enoyl-CoA hydratase / 3-hydroxybutyryl-CoA epimerase: fadJ; 3-hydroxyacyl-CoA dehydrogenase / enoyl-CoA hydratase / 3-hydroxybutyryl-CoA epimerase / enoyl-CoA isomerase: fadB.

This pathway is Caprolactam degradation - Kosakonia sp. SMBL-WEM22.
KEGG pathway kob00930
Class: Metabolism > Xenobiotics biodegradation and metabolism
